starch biosynthesis in an organism or community that the file does not name
Subsystem of output (mishakula-group/BioEMMA_article), a genome-scale metabolic model of an organism or community that the file does not name. It holds 15 reactions and 7 genes.

- ATP + Glucose-1-phosphate <=> PPi + ADPglucose in the cytosol. ATP:alpha-D-glucose-1-phosphate adenylyltransferase (EC 2.7.7.27), encoded by GJPNBCKF_02760.
- ADPglucose + glycogen(n-1) => ADP + Glycogen in the cytosol. glycogen synthase (ADPGlc) (EC 2.4.1.21), encoded by GJPNBCKF_02759.
- Amylose <=> Glycogen in the cytosol. 1,4-alpha-glucan branching enzyme (EC 2.4.1.18), encoded by GJPNBCKF_02762.
- Glucose-1-phosphate <=> D-glucose-6-phosphate in the cytosol. alpha-D-Glucose 1-phosphate 1,6-phosphomutase (EC 5.4.2.2, 2.7.5.1), encoded by GJPNBCKF_03306.
- D-glucose-6-phosphate <=> D-fructose-6-phosphate in the cytosol. D-glucose-6-phosphate aldose-ketose-isomerase (EC 5.3.1.9), encoded by GJPNBCKF_01711.
- beta-D-Glucose 6-phosphate <=> D-fructose-6-phosphate in the cytosol. beta-D-Glucose 6-phosphate ketol-isomerase (EC 5.3.1.9), encoded by GJPNBCKF_01711.
- D-glucose-6-phosphate <=> beta-D-Glucose 6-phosphate in the cytosol. alpha-D-Glucose 6-phosphate ketol-isomerase (EC 5.3.1.9), encoded by GJPNBCKF_01711.
- Glucose-1-phosphate <=> beta-D-Glucose 6-phosphate in the cytosol. alpha-D-glucose 1,6-phosphomutase (EC 5.4.2.2, 2.7.5.1), encoded by GJPNBCKF_03306.
- Ribose 1-phosphate <=> ribose-5-phosphate in the cytosol. D-Ribose 1,5-phosphomutase (EC 5.4.2.7, 2.7.5.6), encoded by GJPNBCKF_02295 or GJPNBCKF_03306.
- alpha-D-Hexose 1-phosphate <=> alpha-D-Hexose 6-phosphate in the cytosol. alpha-D-Hexose 1-phosphate 1,6-phosphomutase (EC 5.4.2.2, 2.7.5.1), encoded by GJPNBCKF_03306.
- branching glycogen => Glycogen in the cytosol. 1,4-alpha-glucan branching enzyme (glycogen -> bglycogen) (EC 2.4.1.18), encoded by GJPNBCKF_02762.
- Ribose 1-phosphate <=> alpha-D-Ribose 5-phosphate in the cytosol. D-Ribose 1,5-phosphomutase (EC 5.4.2.7, 2.7.5.6), encoded by GJPNBCKF_02295 or GJPNBCKF_03306.
- 6-O-phosphonato-alpha-D-glucopyranose <=> 6-O-phosphonato-beta-D-fructofuranose in the cytosol. alpha-D-Glucose 6-phosphate ketol-isomerase (EC 5.3.1.9), encoded by GJPNBCKF_01711.
- H2O + 4 ATP + 4 Glucose-1-phosphate => 4 PPi + 4 ADP + glycogen(n-1) in the cytosol. rxn90051_c0 (EC 2.4.1.21), encoded by GJPNBCKF_02759.
- H2O + Glycogen => Maltose + Amylotriose in the extracellular space. debranching enzyme, glycogen α-1,6-glucanohydrolase (EC 3.2.1.68), encoded by GJPNBCKF_02761.

Genes: GJPNBCKF_01711, GJPNBCKF_02760, GJPNBCKF_03306, GJPNBCKF_02295, GJPNBCKF_02762, GJPNBCKF_02759, GJPNBCKF_02761